Organism: Bos taurus
Category: Metabolite Pathway / Metabolic
Propagated by homology from SMP0036078

Description
A triglyceride (TG, triacylglycerol, TAG, or triacylglyceride) is an ester derived from glycerol and three fatty acids. Triglycerides are the main constituents of body fat in humans and other animals, as well as vegetable fat. They are also present in the blood to enable the bidirectional transference of adipose fat and blood glucose from the liver, and are a major component of human skin oils (Wikipedia). De novo biosynthesis of triglycerides is also known as the phosphatidic acid pathway, and it is mainly associated with the liver and adipose tissue. All membrane-localized enzymes are coloured dark green in the image. First, dihydroxyacetone phosphate (or glycerone phosphate) from glycolysis is used by the cytosolic enzyme glycerol-3-phosphate dehydrogenase [NAD(+)] to synthesize sn-glycerol 3-phosphate. Second, the mitochondrial outer membrane enzyme glycerol-3-phosphate acyltransferase esterifies an acyl-group to the sn-1 position of sn-glycerol 3-phosphate to form 1-acyl-sn-glycerol 3-phosphate (lysophosphatidic acid or LPA). The next three steps are localized to the endoplasmic reticulum membrane. The enzyme 1-acyl-sn-glycerol-3-phosphate acyltransferase converts LPA into phosphatidic acid (1,2-diacyl-sn-glycerol 3-phosphate) by esterifying an acyl-group to the sn-2 position of the glycerol backbone. Next, magnesium-dependent phosphatidate phosphatase catalyzes the conversion of phosphatidic acid into diacylglycerol. Last, the enzyme diacylglycerol O-acyltransferase synthesizes triacylglycerol from diacylglycerol and a fatty acyl-CoA.

Reactions and transport
1. NADH + Dihydroxyacetone phosphate + Hydrogen Ion => NAD + Glycerol 3-phosphate; catalyst: Glycerol-3-phosphate dehydrogenase [NAD(+)], cytoplasmic (GPD1)
2. Docosanoyl-CoA + Glycerol 3-phosphate => Coenzyme A + LPA(22:0/0:0); catalyst: Dihydroxyacetone phosphate acyltransferase (GNPAT)
3. Transport: LPA(22:0/0:0) [Mitochondrial Outer Membrane] => LPA(22:0/0:0) [Endoplasmic Reticulum Membrane]
4. Tetradecanoyl-CoA + LPA(22:0/0:0) => Coenzyme A + PA(22:0/14:0); catalyst: 1-acyl-sn-glycerol-3-phosphate acyltransferase alpha (AGPAT1)
5. Water + PA(22:0/14:0) => DG(22:0/14:0/0:0) + Phosphate; catalyst: Lipin 1 (LPIN1)
6. Isoheneicosanoyl-CoA + DG(22:0/14:0/0:0) => Coenzyme A + TG(22:0/14:0/i-21:0); catalyst: Diacylglycerol O-acyltransferase 1 (DGAT1)

Linked pathways
Glycolysis via Dihydroxyacetone phosphate

Proteins
Glycerol-3-phosphate dehydrogenase [NAD(+)], cytoplasmic (GPD1, Q5EA88); Dihydroxyacetone phosphate acyltransferase (GNPAT, A4IF87); Lipin 1 (LPIN1, E1BPE8); Diacylglycerol O-acyltransferase 1 (DGAT1, Q8MK44); 1-acyl-sn-glycerol-3-phosphate acyltransferase alpha (AGPAT1, Q95JH2)

Metabolites
Coenzyme A; DG(22:0/14:0/0:0); Dihydroxyacetone phosphate; Docosanoyl-CoA; Glycerol 3-phosphate; Hydrogen Ion; Isoheneicosanoyl-CoA; LPA(22:0/0:0); NAD; NADH; PA(22:0/14:0); Phosphate; TG(22:0/14:0/i-21:0); Tetradecanoyl-CoA; Water

References
PMID 8944226, PMID 16305752, PMID 11860120, PMID 19393038, PMID 11827942, PMID 12077321

Pathway: De Novo Triacylglycerol Biosynthesis TG(22:0/14:0/i-21:0) (SMP0109808, PW110851)